# Metabolic pathways - Globicephala melas (long-finned pilot whale) (part 10 of 13)
KEGG pathway gmf01100
Organism: Globicephala melas (long-finned pilot whale) (Eukaryotes > Animals > Mammals > Artiodactyla)
Projected from a reference pathway through KEGG orthologs, so not all of it need apply to this organism.

Further reactions
Starch <=> alpha-D-Glucose. Starch + H2O <=> D-Glucose + Starch (R01790, EC 3.2.1.3). Catalysed by maltase-glucoamylase: 115851771.
Starch <=> Dextrin. Starch <=> Dextrin + Maltose (R02112, EC 3.2.1.1). Catalysed by alpha-amylase: 115859650.
Maltodextrin <=> Maltose. Maltodextrin + H2O <=> Maltose (R11262, EC 3.2.1.1). Catalysed by alpha-amylase: 115859650.
Maltose <=> D-Glucose. Maltose + H2O <=> 2 D-Glucose (R00028, EC 3.2.1.20). Catalysed by maltase-glucoamylase: 115851771; lysosomal alpha-glucosidase: GAA; neutral alpha-glucosidase C: GANC.
S-Adenosyl-L-homocysteine <=> S-Adenosyl-L-methionine. S-Adenosyl-L-methionine + Glycine <=> S-Adenosyl-L-homocysteine + Sarcosine (R00367, EC 2.1.1.20). Catalysed by glycine N-methyltransferase: GNMT (115860682).
6-Pyruvoyltetrahydropterin <=> 6-Lactoyl-5,6,7,8-tetrahydropterin. 6-Lactoyl-5,6,7,8-tetrahydropterin + NADP+ <=> 6-Pyruvoyltetrahydropterin + NADPH + H+ (R04285, EC 1.1.1.184, 1.1.1.21). Catalysed by aldehyde reductase: AKR1B1; carbonyl reductase 1: 115865807.
6-Lactoyl-5,6,7,8-tetrahydropterin <=> Tetrahydrobiopterin. Tetrahydrobiopterin + NADP+ <=> 6-Lactoyl-5,6,7,8-tetrahydropterin + NADPH + H+ (R01813, EC 1.1.1.153). Catalysed by sepiapterin reductase: SPR.
Tetrahydrobiopterin <=> Dihydrobiopterin. Dihydrobiopterin + NADH + H+ <=> Tetrahydrobiopterin + NAD+ (R01793, EC 1.5.1.34). Catalysed by dihydropteridine reductase: QDPR (115857309).
7,8-Dihydrobiopterin <=> Sepiapterin. 7,8-Dihydrobiopterin + NADP+ <=> Sepiapterin + NADPH + H+ (R02975, EC 1.1.1.153, 1.1.1.184). Catalysed by sepiapterin reductase: SPR; carbonyl reductase 1: 115865807.
Tetrahydrobiopterin <=> Dihydrobiopterin. Dihydrobiopterin + NADPH + H+ <=> Tetrahydrobiopterin + NADP+ (R01794, EC 1.5.1.34). Catalysed by dihydropteridine reductase: QDPR.
Tetrahydrobiopterin <=> 4a-Hydroxytetrahydrobiopterin. L-Phenylalanine + Tetrahydrobiopterin + Oxygen <=> L-Tyrosine + 4a-Hydroxytetrahydrobiopterin (R07211, EC 1.14.16.1). Catalysed by phenylalanine-4-hydroxylase: PAH.
4a-Hydroxytetrahydrobiopterin <=> Dihydrobiopterin. 4a-Hydroxytetrahydrobiopterin <=> Dihydrobiopterin + H2O (R04734, EC 4.2.1.96). Catalysed by 4a-hydroxytetrahydrobiopterin dehydratase: PCBD2 (115860113).
Tetrahydrobiopterin <=> 4a-Hydroxytetrahydrobiopterin. L-Tyrosine + Tetrahydrobiopterin + Oxygen <=> 3,4-Dihydroxy-L-phenylalanine + 4a-Hydroxytetrahydrobiopterin (R07212, EC 1.14.16.2). Catalysed by tyrosine 3-monooxygenase: TH.
Tetrahydrobiopterin <=> 4a-Hydroxytetrahydrobiopterin. L-Tryptophan + Tetrahydrobiopterin + Oxygen <=> 5-Hydroxy-L-tryptophan + 4a-Hydroxytetrahydrobiopterin (R07213, EC 1.14.16.4). Catalysed by tryptophan 5-monooxygenase: TPH1, TPH2.
Tetrahydrobiopterin <=> 6-(1'-Hydroxy-2'-oxopropyl)-tetrahydropterin. Tetrahydrobiopterin + NADP+ <=> 6-(1'-Hydroxy-2'-oxopropyl)-tetrahydropterin + NADPH + H+ (R11764, EC 1.1.1.21). Catalysed by aldehyde reductase: AKR1B1.
6-(1'-Hydroxy-2'-oxopropyl)-tetrahydropterin <=> 6-Pyruvoyltetrahydropterin. 6-(1'-Hydroxy-2'-oxopropyl)-tetrahydropterin + NADP+ <=> 6-Pyruvoyltetrahydropterin + NADPH + H+ (R11763, EC 1.1.1.153, 1.1.1.213). Catalysed by sepiapterin reductase: SPR; aldo-keto reductase family 1 member C3: 115842192.
N-Acetylneuraminate <=> N-Acetyl-D-mannosamine. N-Acetylneuraminate <=> N-Acetyl-D-mannosamine + Pyruvate (R01811, EC 4.1.3.3). Catalysed by N-acetylneuraminate lyase: NPL (115848432).
Tyramine <=> 4-Hydroxyphenylacetaldehyde. Tyramine + H2O + Oxygen <=> 4-Hydroxyphenylacetaldehyde + Ammonia + Hydrogen peroxide (R02382, EC 1.4.3.21, 1.4.3.4). Catalysed by monoamine oxidase: MAOA, MAOB; primary-amine oxidase: AOC2, AOC3.
Very-long-chain acyl-CoA <=> Very-long-chain trans-2,3-dehydroacyl-CoA. Very-long-chain acyl-CoA + NADP+ <=> Very-long-chain trans-2,3-dehydroacyl-CoA + NADPH + H+ (R10828, EC 1.3.1.93). Catalysed by very-long-chain enoyl-CoA reductase: TECR (115865240).
1,3-Diaminopropane <=> 3-Aminopropanal. 1,3-Diaminopropane + Oxygen + H2O <=> 3-Aminopropanal + Ammonia + Hydrogen peroxide (R03139, EC 1.4.3.21). Catalysed by primary-amine oxidase: AOC2, AOC3.
Sphinganine <=> Sphinganine 1-phosphate. ATP + Sphinganine <=> ADP + Sphinganine 1-phosphate (R02976, EC 2.7.1.91). Catalysed by sphingosine kinase: SPHK1, SPHK2.
Sphinganine 1-phosphate <=> Ethanolamine phosphate. Sphinganine 1-phosphate <=> Ethanolamine phosphate + Hexadecanal (R02464, EC 4.1.2.27). Catalysed by sphinganine-1-phosphate aldolase: SGPL1.
Ethanolamine phosphate <=> Acetaldehyde. Ethanolamine phosphate + H2O <=> Acetaldehyde + Ammonia + Orthophosphate (R00748, EC 4.2.3.2). Catalysed by ethanolamine-phosphate phospho-lyase: ETNPPL (115857345).
Sphinganine <=> Dihydroceramide. Dihydroceramide + H2O <=> Fatty acid + Sphinganine (R06518, EC 3.5.1.23). Catalysed by dihydroceramidase: ACER3 (115841753); acid ceramidase: ASAH1; neutral ceramidase: ASAH2.
Sphinganine <=> Sphinganine 1-phosphate. Sphinganine 1-phosphate + H2O <=> Sphinganine + Orthophosphate (R06520, EC 3.1.3.4). Catalysed by phospholipid phosphatase: PLPP1, PLPP2, PLPP3; sphingosine-1-phosphate phosphatase 1: SGPP1 (115852378); sphingosine-1-phosphate phosphotase 2: SGPP2 (115842235).
Phytosphingosine <=> Phytoceramide. Phytoceramide + H2O <=> Fatty acid + Phytosphingosine (R06528, EC 3.5.1.23). Catalysed by acid ceramidase: ASAH1; neutral ceramidase: ASAH2.
N-Acylsphingosine <=> Ceramide 1-phosphate. ATP + N-Acylsphingosine <=> ADP + Ceramide 1-phosphate (R01495, EC 2.7.1.138). Catalysed by ceramide kinase: CERK (115852651).
N-Acylsphingosine <=> Sphingosine. Acyl-CoA + Sphingosine <=> CoA + N-Acylsphingosine (R01496, EC 2.3.1.291, 2.3.1.297, 2.3.1.298, 2.3.1.299). Catalysed by sphingoid base N-stearoyltransferase: CERS1; sphingoid base N-palmitoyltransferase: CERS5, CERS6; very-long-chain ceramide synthase: CERS2, CERS4; very-long-chain ceramide synthase / ultra-long-chain ceramide synthase: CERS3.
Sphingosine <=> Psychosine. UDP-alpha-D-galactose + Sphingosine <=> UDP + Psychosine (R01928, EC 2.4.1.47). Catalysed by ceramide galactosyltransferase: UGT8.
Sphingosine <=> Sphingosine 1-phosphate. Sphingosine 1-phosphate + H2O <=> Sphingosine + Orthophosphate (R06521, EC 3.1.3.4). Catalysed by phospholipid phosphatase: PLPP1, PLPP2, PLPP3; sphingosine-1-phosphate phosphatase 1: SGPP1; sphingosine-1-phosphate phosphotase 2: SGPP2.
Sphingosine <=> Psychosine. Psychosine + H2O <=> D-Galactose + Sphingosine (R13179, EC 3.2.1.46). Catalysed by galactosylceramidase: GALC (115867365).
N-Acylsphingosine <=> Glucosylceramide. Glucosylceramide + H2O <=> D-Glucose + N-Acylsphingosine (R01498, EC 3.2.1.45). Catalysed by glucosylceramidase: GBA1 (115844782); non-lysosomal glucosylceramidase: GBA2 (115867830).
N-Acylsphingosine <=> Sphingomyelin. Sphingomyelin + H2O <=> N-Acylsphingosine + Choline phosphate (R02541, EC 3.1.4.12). Catalysed by sphingomyelin phosphodiesterase: SMPD1 (115839510); sphingomyelin phosphodiesterase 2: SMPD2 (115866940); sphingomyelin phosphodiesterase 3: SMPD3 (115856903); sphingomyelin phosphodiesterase 4: SMPD4 (115841933); ectonucleotide pyrophosphatase/phosphodiesterase family member 7: ENPP7 (115842725).
N-Acylsphingosine <=> Galactosylceramide. Galactosylceramide + H2O <=> D-Galactose + N-Acylsphingosine (R03617, EC 3.2.1.46). Catalysed by galactosylceramidase: GALC.
Galactosylceramide <=> GM4. Galactosylceramide + N-Acetylneuraminate <=> GM4 + H2O (R04018, EC 3.2.1.18). Catalysed by sialidase-1: NEU1 (115849453); sialidase-2/3/4: NEU3 (115841784), NEU4 (115849243), NEU2 (115857020).
Galactosylceramide <=> Sulfatide. Sulfatide + H2O <=> Galactosylceramide + Sulfate (R04856, EC 3.1.6.8). Catalysed by arylsulfatase A: ARSA (115852605).
N-Acylsphingosine <=> Ceramide 1-phosphate. Ceramide 1-phosphate + H2O <=> N-Acylsphingosine + Orthophosphate (R06522, EC 3.1.3.4). Catalysed by phospholipid phosphatase: PLPP1, PLPP2, PLPP3; sphingosine-1-phosphate phosphatase 1: SGPP1; sphingosine-1-phosphate phosphotase 2: SGPP2.
N-Acylsphingosine <=> Sphingomyelin. N-Acylsphingosine + Phosphatidylcholine <=> Sphingomyelin + 1,2-Diacyl-sn-glycerol (R08969, EC 2.7.8.27). Catalysed by sphingomyelin synthase / ceramide phosphoethanolamine synthase / phosphatidylethanolamine phospholipase C: SGMS2 (115857236), SGMS1 (115857726).
S-Formylglutathione <=> Formate. S-Formylglutathione + H2O <=> Formate + Glutathione (R00527, EC 3.1.2.12). Catalysed by S-formylglutathione hydrolase: ESD (115866623).
(GlcNAc)2 (Man)5 (Asn)1 <=> (GlcNAc)3 (Man)5 (Asn)1. UDP-N-acetyl-D-glucosamine + G00012 <=> UDP + G00013 (R05983, EC 2.4.1.101). Catalysed by alpha-1,3-mannosyl-glycoprotein beta-1,2-N-acetylglucosaminyltransferase: MGAT1 (115865468).
(GalNAc)2 (GlcA)1 (S)2 <=> DWA-2. G12336 + H2O <=> DWA-2 + N-Acetylgalactosamine 4-sulfate (R07825, EC 3.2.1.35). Catalysed by hyaluronoglucosaminidase: HYAL4, SPAM1, HYAL2, HYAL1.
Molybdoenzyme molybdenum cofactor <=> Thio-molybdenum cofactor. Molybdoenzyme molybdenum cofactor + L-Cysteine + Reduced acceptor + H+ <=> Thio-molybdenum cofactor + L-Alanine + H2O + Acceptor (R11583, EC 2.8.1.9). Catalysed by molybdenum cofactor sulfurtransferase: MOCOS (115863603).
Dopamine <=> 3,4-Dihydroxyphenylacetaldehyde. Dopamine + H2O + Oxygen <=> 3,4-Dihydroxyphenylacetaldehyde + Ammonia + Hydrogen peroxide (R04300, EC 1.4.3.21, 1.4.3.4). Catalysed by monoamine oxidase: MAOA, MAOB; primary-amine oxidase: AOC2, AOC3.
Dopamine <=> 3-Methoxytyramine. S-Adenosyl-L-methionine + Dopamine <=> S-Adenosyl-L-homocysteine + 3-Methoxytyramine (R04301, EC 2.1.1.6). Catalysed by catechol O-methyltransferase: COMT (115841981), TOMT (132597683).
3-Methoxytyramine <=> 3-Methoxy-4-hydroxyphenylacetaldehyde. 3-Methoxytyramine + H2O + Oxygen <=> 3-Methoxy-4-hydroxyphenylacetaldehyde + Hydrogen peroxide + Ammonia (R04890, EC 1.4.3.4). Catalysed by monoamine oxidase: MAOA, MAOB.
3-Methoxy-4-hydroxyphenylacetaldehyde <=> Homovanillate. 3-Methoxy-4-hydroxyphenylacetaldehyde + NAD+ + H2O <=> Homovanillate + NADH + H+ (R04888, EC 1.2.1.5). Catalysed by aldehyde dehydrogenase (NAD(P)+): ALDH3B1, ALDH3A1.
Homovanillate <=> 3,4-Dihydroxyphenylacetate. S-Adenosyl-L-methionine + 3,4-Dihydroxyphenylacetate <=> S-Adenosyl-L-homocysteine + Homovanillate (R03304, EC 2.1.1.6). Catalysed by catechol O-methyltransferase: COMT, TOMT.
3-Methoxy-4-hydroxyphenylacetaldehyde <=> Homovanillate. 3-Methoxy-4-hydroxyphenylacetaldehyde + NADP+ + H2O <=> Homovanillate + NADPH + H+ (R04889, EC 1.2.1.5). Catalysed by aldehyde dehydrogenase (NAD(P)+): ALDH3B1, ALDH3A1.
gamma-L-Glutamyl-L-cysteine <=> 5-Oxoproline + L-Cysteine (R02743, EC 4.3.2.9). Catalysed by gamma-glutamylcyclotransferase: GGCT (115853795).
5-Oxoproline <=> L-Glutamate. ATP + 5-Oxoproline + 2 H2O <=> ADP + Orthophosphate + L-Glutamate (R00251, EC 3.5.2.9). Catalysed by 5-oxoprolinase (ATP-hydrolysing): OPLAH (115863311).
Propanoate <=> Propanoyl-CoA. ATP + Propanoate + CoA <=> AMP + Diphosphate + Propanoyl-CoA (R00925, EC 6.2.1.1, 6.2.1.17). Catalysed by acetyl-CoA synthetase: ACSS2, ACSS1; propionyl-CoA synthetase: ACSS3 (115858416).
D-Tagatose 6-phosphate <=> D-Tagatose 1,6-bisphosphate. D-Tagatose 6-phosphate + ATP <=> D-Tagatose 1,6-bisphosphate + ADP (R03236, EC 2.7.1.11). Catalysed by 6-phosphofructokinase 1: PFKM, PFKL, PFKP.
D-Tagatose 6-phosphate <=> D-Tagatose 1,6-bisphosphate. CTP + D-Tagatose 6-phosphate <=> CDP + D-Tagatose 1,6-bisphosphate (R03237, EC 2.7.1.11). Catalysed by 6-phosphofructokinase 1: PFKM, PFKL, PFKP.
D-Tagatose 6-phosphate <=> D-Tagatose 1,6-bisphosphate. UTP + D-Tagatose 6-phosphate <=> UDP + D-Tagatose 1,6-bisphosphate (R03238, EC 2.7.1.11). Catalysed by 6-phosphofructokinase 1: PFKM, PFKL, PFKP.
D-Tagatose 6-phosphate <=> D-Tagatose 1,6-bisphosphate. ITP + D-Tagatose 6-phosphate <=> IDP + D-Tagatose 1,6-bisphosphate (R03239, EC 2.7.1.11). Catalysed by 6-phosphofructokinase 1: PFKM, PFKL, PFKP.
D-myo-Inositol 1,4,5-trisphosphate <=> 1D-myo-Inositol 1,4-bisphosphate. D-myo-Inositol 1,4,5-trisphosphate + H2O <=> 1D-myo-Inositol 1,4-bisphosphate + Orthophosphate (R03394, EC 3.1.3.56). Catalysed by inositol polyphosphate 5-phosphatase INPP5A: INPP5A; inositol polyphosphate 5-phosphatase INPP5J/K: INPP5J, INPP5K.
1D-myo-Inositol 1,4-bisphosphate <=> myo-Inositol 4-phosphate. 1D-myo-Inositol 1,4-bisphosphate + H2O <=> myo-Inositol 4-phosphate + Orthophosphate (R03393, EC 3.1.3.57). Catalysed by inositol polyphosphate 1-phosphatase: INPP1.
myo-Inositol 4-phosphate <=> myo-Inositol. myo-Inositol 4-phosphate + H2O <=> myo-Inositol + Orthophosphate (R01186, EC 3.1.3.25). Catalysed by myo-inositol-1(or 4)-monophosphatase: IMPA2, IMPA1.
D-myo-Inositol 1,4,5-trisphosphate <=> 1D-myo-Inositol 1,3,4,5-tetrakisphosphate. 1D-myo-Inositol 1,3,4,5-tetrakisphosphate + H2O <=> D-myo-Inositol 1,4,5-trisphosphate + Orthophosphate (R03434, EC 3.1.3.62). Catalysed by multiple inositol-polyphosphate phosphatase / 2,3-bisphosphoglycerate 3-phosphatase: MINPP1.
1D-myo-Inositol 1,3,4,5-tetrakisphosphate <=> 1D-myo-Inositol 1,3,4-trisphosphate. ATP + 1D-myo-Inositol 1,3,4-trisphosphate <=> ADP + 1D-myo-Inositol 1,3,4,5-tetrakisphosphate (R03428, EC 2.7.1.159). Catalysed by inositol-1,3,4-trisphosphate 5/6-kinase / inositol-tetrakisphosphate 1-kinase: ITPK1.
D-myo-Inositol 1,4,5-trisphosphate <=> 1D-myo-Inositol 1,4,5,6-tetrakisphosphate. ATP + D-myo-Inositol 1,4,5-trisphosphate <=> ADP + 1D-myo-Inositol 1,4,5,6-tetrakisphosphate (R05800, EC 2.7.1.151). Catalysed by inositol-polyphosphate multikinase: IPMK.
1D-myo-Inositol 1,4,5,6-tetrakisphosphate <=> 1D-myo-Inositol 1,3,4,5,6-pentakisphosphate. ATP + 1D-myo-Inositol 1,4,5,6-tetrakisphosphate <=> ADP + 1D-myo-Inositol 1,3,4,5,6-pentakisphosphate (R05801, EC 2.7.1.151). Catalysed by inositol-polyphosphate multikinase: IPMK.
Putrescine <=> 4-Aminobutyraldehyde. Putrescine + Oxygen + H2O <=> 4-Aminobutyraldehyde + Ammonia + Hydrogen peroxide (R01151, EC 1.4.3.22). Catalysed by diamine oxidase: AOC1.
4-Aminobutyraldehyde <=> 4-Aminobutanoate. 4-Aminobutyraldehyde + NADP+ + H2O <=> 4-Aminobutanoate + NADPH + H+ (R01986, EC 1.2.1.3). Catalysed by aldehyde dehydrogenase (NAD+): ALDH2, ALDH3A2, ALDH1B1; aldehyde dehydrogenase family 9 member A1: ALDH9A1; aldehyde dehydrogenase family 7 member A1: ALDH7A1.
4-Aminobutyraldehyde <=> 4-Aminobutanoate. 4-Aminobutyraldehyde + NAD+ + H2O <=> 4-Aminobutanoate + NADH + H+ (R02549, EC 1.2.1.3). Catalysed by aldehyde dehydrogenase (NAD+): ALDH2, ALDH3A2, ALDH1B1; aldehyde dehydrogenase family 9 member A1: ALDH9A1; aldehyde dehydrogenase family 7 member A1: ALDH7A1.
N-Methylputrescine <=> 1-Methylpyrrolinium. N-Methylputrescine + Oxygen + H+ <=> 1-Methylpyrrolinium + Hydrogen peroxide + Ammonia (R04027, EC 1.4.3.21). Catalysed by primary-amine oxidase: AOC2, AOC3.
Putrescine <=> N-Acetylputrescine. Acetyl-CoA + Putrescine <=> CoA + N-Acetylputrescine (R01154, EC 2.3.1.57). Catalysed by diamine N-acetyltransferase: SAT1 (115845677), SAT2 (115855882).
Spermidine <=> Spermine. S-Adenosylmethioninamine + Spermidine <=> 5'-Methylthioadenosine + Spermine (R02869, EC 2.5.1.22). Catalysed by spermine synthase: SMS (115845680).
5-Hydroxy-L-tryptophan <=> 5-Hydroxy-N-formylkynurenine. 5-Hydroxy-L-tryptophan + Oxygen <=> 5-Hydroxy-N-formylkynurenine (R02702, EC 1.13.11.52). Catalysed by indoleamine 2,3-dioxygenase: IDO1, IDO2.
5-Hydroxy-N-formylkynurenine <=> 5-Hydroxykynurenine. 5-Hydroxy-N-formylkynurenine + H2O <=> 5-Hydroxykynurenine + Formate (R04911, EC 3.5.1.9). Catalysed by arylformamidase: AFMID.
L-Noradrenaline <=> 3,4-Dihydroxymandelaldehyde. L-Noradrenaline + H2O + Oxygen <=> 3,4-Dihydroxymandelaldehyde + Ammonia + Hydrogen peroxide (R02532, EC 1.4.3.4). Catalysed by monoamine oxidase: MAOA, MAOB.
3,4-Dihydroxymandelaldehyde <=> L-Adrenaline. L-Adrenaline + H2O + Oxygen <=> 3,4-Dihydroxymandelaldehyde + Methylamine + Hydrogen peroxide (R02919, EC 1.4.3.4). Catalysed by monoamine oxidase: MAOA, MAOB.
L-Adrenaline <=> L-Metanephrine. S-Adenosyl-L-methionine + L-Adrenaline <=> S-Adenosyl-L-homocysteine + L-Metanephrine (R02920, EC 2.1.1.6). Catalysed by catechol O-methyltransferase: COMT, TOMT.
L-Metanephrine <=> 3-Methoxy-4-hydroxyphenylglycolaldehyde. L-Metanephrine + H2O + Oxygen <=> 3-Methoxy-4-hydroxyphenylglycolaldehyde + Hydrogen peroxide + Methylamine (R04894, EC 1.4.3.4). Catalysed by monoamine oxidase: MAOA, MAOB.
3-Methoxy-4-hydroxyphenylglycolaldehyde <=> 3-Methoxy-4-hydroxymandelate. 3-Methoxy-4-hydroxyphenylglycolaldehyde + NAD+ + H2O <=> 3-Methoxy-4-hydroxymandelate + NADH + H+ (R04891, EC 1.2.1.5). Catalysed by aldehyde dehydrogenase (NAD(P)+): ALDH3B1, ALDH3A1.
3-Methoxy-4-hydroxyphenylglycolaldehyde <=> 3-Methoxy-4-hydroxymandelate. 3-Methoxy-4-hydroxyphenylglycolaldehyde + NADP+ + H2O <=> 3-Methoxy-4-hydroxymandelate + NADPH + H+ (R04892, EC 1.2.1.5). Catalysed by aldehyde dehydrogenase (NAD(P)+): ALDH3B1, ALDH3A1.
3,4-Dihydroxymandelaldehyde <=> 3,4-Dihydroxyphenylethyleneglycol. 3,4-Dihydroxyphenylethyleneglycol + NAD+ <=> 3,4-Dihydroxymandelaldehyde + NADH + H+ (R04880, EC 1.1.1.1). Catalysed by alcohol dehydrogenase 1/7: ADH1C; alcohol dehydrogenase 4: 115858157.
3,4-Dihydroxyphenylethyleneglycol <=> 3-Methoxy-4-hydroxyphenylethyleneglycol. S-Adenosyl-L-methionine + 3,4-Dihydroxyphenylethyleneglycol <=> S-Adenosyl-L-homocysteine + 3-Methoxy-4-hydroxyphenylethyleneglycol (R04881, EC 2.1.1.6). Catalysed by catechol O-methyltransferase: COMT, TOMT.
3,4-Dihydroxymandelaldehyde <=> 3,4-Dihydroxymandelate. 3,4-Dihydroxymandelaldehyde + NAD+ + H2O <=> 3,4-Dihydroxymandelate + NADH + H+ (R04882, EC 1.2.1.5). Catalysed by aldehyde dehydrogenase (NAD(P)+): ALDH3B1, ALDH3A1.
3,4-Dihydroxymandelate <=> 3-Methoxy-4-hydroxymandelate. S-Adenosyl-L-methionine + 3,4-Dihydroxymandelate <=> S-Adenosyl-L-homocysteine + 3-Methoxy-4-hydroxymandelate (R04887, EC 2.1.1.6). Catalysed by catechol O-methyltransferase: COMT, TOMT.
3,4-Dihydroxymandelaldehyde <=> 3,4-Dihydroxymandelate. 3,4-Dihydroxymandelaldehyde + NADP+ + H2O <=> 3,4-Dihydroxymandelate + NADPH + H+ (R04883, EC 1.2.1.5). Catalysed by aldehyde dehydrogenase (NAD(P)+): ALDH3B1, ALDH3A1.
L-Noradrenaline <=> L-Normetanephrine. S-Adenosyl-L-methionine + L-Noradrenaline <=> S-Adenosyl-L-homocysteine + L-Normetanephrine (R02534, EC 2.1.1.6). Catalysed by catechol O-methyltransferase: COMT, TOMT.
L-Normetanephrine <=> 3-Methoxy-4-hydroxyphenylglycolaldehyde. L-Normetanephrine + H2O + Oxygen <=> 3-Methoxy-4-hydroxyphenylglycolaldehyde + Ammonia + Hydrogen peroxide (R04893, EC 1.4.3.4). Catalysed by monoamine oxidase: MAOA, MAOB.
L-Glutamate 5-semialdehyde <=> L-Glutamate. L-Glutamate 5-semialdehyde + NAD+ + H2O <=> L-Glutamate + NADH + H+ (R00245, EC 1.2.1.88). Catalysed by 1-pyrroline-5-carboxylate dehydrogenase: ALDH4A1.
3'-Phosphoadenylyl sulfate <=> Adenylyl sulfate. 3'-Phosphoadenylyl sulfate + H2O <=> Adenylyl sulfate + Orthophosphate (R00508, EC 3.1.3.7). Catalysed by 3'(2'), 5'-bisphosphate nucleotidase: BPNT1 (115859418); Golgi-resident PAP phosphatase: BPNT2 (115855004).
D-Galactose <=> Galactitol. D-Galactose + NADH + H+ <=> Galactitol + NAD+ (R01093, EC 1.1.1.21). Catalysed by aldehyde reductase: AKR1B1.
D-Galactose <=> Galactitol. D-Galactose + NADPH + H+ <=> Galactitol + NADP+ (R01095, EC 1.1.1.21). Catalysed by aldehyde reductase: AKR1B1.
UDP-alpha-D-galactose <=> Lactose. UDP-alpha-D-galactose + D-Glucose <=> UDP + Lactose (R00503, EC 2.4.1.22). Catalysed by alpha-lactalbumin: LALBA (115841251); beta-1,4-galactosyltransferase 1: B4GALT1; beta-1,4-galactosyltransferase 2: B4GALT2.
Lactose <=> alpha-D-Glucose + D-Galactose. Lactose + H2O <=> alpha-D-Glucose + D-Galactose (R01678, EC 3.2.1.108, 3.2.1.23). Catalysed by lactase-phlorizin hydrolase: LCT (115867074); beta-galactosidase: GLB1.
Raffinose <=> Sucrose. Raffinose + H2O <=> D-Galactose + Sucrose (R01103, EC 3.2.1.22). Catalysed by alpha-galactosidase: GLA (115843980).
Melibiose <=> D-Glucose. Melibiose + H2O <=> D-Galactose + D-Glucose (R01101, EC 3.2.1.22). Catalysed by alpha-galactosidase: GLA.
D-Gal alpha 1->6D-Gal alpha 1->6D-Glucose <=> D-Galactose. D-Gal alpha 1->6D-Gal alpha 1->6D-Glucose + H2O <=> D-Galactose + Melibiose (R05549, EC 3.2.1.22). Catalysed by alpha-galactosidase: GLA.
Raffinose <=> Stachyose. Stachyose + H2O <=> Raffinose + D-Galactose (R03634, EC 3.2.1.22). Catalysed by alpha-galactosidase: GLA.
1-Alkyl-2-acylglycerol <=> 1-Alkyl-2-acylglycerophosphoethanolamine. CDP-ethanolamine + 1-Alkyl-2-acylglycerol <=> CMP + 1-Alkyl-2-acylglycerophosphoethanolamine (R06364, EC 2.7.8.1). Catalysed by ethanolaminephosphotransferase: SELENOI; choline/ethanolamine phosphotransferase: CEPT1.
sn-Glycerol 3-phosphate <=> Glycerone phosphate. sn-Glycerol 3-phosphate + NAD+ <=> Glycerone phosphate + NADH + H+ (R00842, EC 1.1.1.8). Catalysed by glycerol-3-phosphate dehydrogenase (NAD+): GPD1L (115838851), GPD1 (115841330), 115851198.
sn-Glycerol 3-phosphate <=> Glycerol. ATP + Glycerol <=> ADP + sn-Glycerol 3-phosphate (R00847, EC 2.7.1.30). Catalysed by glycerol kinase: GK (115846035), GK2 (115864424).
sn-Glycerol 3-phosphate <=> Glycerone phosphate. sn-Glycerol 3-phosphate + FAD <=> Glycerone phosphate + FADH2 (R00848, EC 1.1.5.3). Catalysed by glycerol-3-phosphate dehydrogenase: GPD2 (115851041).
Acylglycerone phosphate <=> O-Alkylglycerone phosphate. Acylglycerone phosphate + Long-chain alcohol <=> O-Alkylglycerone phosphate + Long-chain acid anion (R04311, EC 2.5.1.26). Catalysed by alkyldihydroxyacetonephosphate synthase: AGPS (115849625).
1-Alkyl-2-acetyl-sn-glycerol <=> 2-Acetyl-1-alkyl-sn-glycero-3-phosphocholine. CDP-choline + 1-Alkyl-2-acetyl-sn-glycerol <=> CMP + 2-Acetyl-1-alkyl-sn-glycero-3-phosphocholine (R04321, EC 2.7.8.2). Catalysed by diacylglycerol cholinephosphotransferase: CHPT1; choline/ethanolamine phosphotransferase: CEPT1.
2-Acetyl-1-alkyl-sn-glycero-3-phosphocholine <=> 1-Organyl-2-lyso-sn-glycero-3-phosphocholine. Acetyl-CoA + 1-Organyl-2-lyso-sn-glycero-3-phosphocholine <=> CoA + 2-Acetyl-1-alkyl-sn-glycero-3-phosphocholine (R03437, EC 2.3.1.67). Catalysed by lysophosphatidylcholine acyltransferase / lyso-PAF acetyltransferase: LPCAT2 (115840282), LPCAT1 (115853179); lysophospholipid acyltransferase: LPCAT4 (115845857).
1-Organyl-2-lyso-sn-glycero-3-phosphocholine <=> 1-Radyl-2-acyl-sn-glycero-3-phosphocholine. Acyl-CoA + 1-Organyl-2-lyso-sn-glycero-3-phosphocholine <=> CoA + 1-Radyl-2-acyl-sn-glycero-3-phosphocholine (R03438, EC 2.3.1.23). Catalysed by lysophosphatidylcholine acyltransferase / lyso-PAF acetyltransferase: LPCAT2, LPCAT1.
1-Organyl-2-lyso-sn-glycero-3-phosphocholine <=> 1-Radyl-2-acyl-sn-glycero-3-phosphocholine. 1-Radyl-2-acyl-sn-glycero-3-phosphocholine + H2O <=> 1-Organyl-2-lyso-sn-glycero-3-phosphocholine + Carboxylate (R07387, EC 3.1.1.4). Catalysed by secretory phospholipase A2: PLA2G3, PLA2G1B, PLA2G12B, PLA2G12A, PLA2G5, 115863444, PLA2G2D, PLA2G2F; phospholipase B1, membrane-associated: PLB1; cytosolic phospholipase A2: PLA2G4B, PLA2G4F, PLA2G4D, PLA2G4E, PLA2G4A; calcium-independent phospholipase A2: PLA2G6; HRAS-like suppressor 3: 115840614.
2-Acetyl-1-alkyl-sn-glycero-3-phosphocholine <=> 1-Organyl-2-lyso-sn-glycero-3-phosphocholine. 2-Acetyl-1-alkyl-sn-glycero-3-phosphocholine + H2O <=> 1-Organyl-2-lyso-sn-glycero-3-phosphocholine + Acetate (R04452, EC 3.1.1.47). Catalysed by platelet-activating factor acetylhydrolase: PLA2G7 (115860623), PAFAH2 (115862246); platelet-activating factor acetylhydrolase IB subunit alpha: PAFAH1B1 (115855965); platelet-activating factor acetylhydrolase IB subunit beta/gamma: PAFAH1B2 (115842583), PAFAH1B3 (115862386).
1,2-Diacyl-sn-glycerol <=> Phosphatidate. ATP + 1,2-Diacyl-sn-glycerol <=> ADP + Phosphatidate (R02240, EC 2.7.1.107). Catalysed by diacylglycerol kinase (ATP): DGKK (115847160), DGKI (115851726), DGKB (115853638), DGKZ (115857491), DGKA (115858615), DGKD (115859682), DGKQ (115863652), DGKE (115866309), DGKH (115866596).
N-Acetyl-D-glucosamine 6-phosphate <=> D-Glucosamine 6-phosphate. N-Acetyl-D-glucosamine 6-phosphate + H2O <=> D-Glucosamine 6-phosphate + Acetate (R02059, EC 3.5.1.25). Catalysed by N-acetylglucosamine-6-phosphate deacetylase: AMDHD2 (115848141).
cis-4-Hydroxy-D-proline <=> 1-Pyrroline-4-hydroxy-2-carboxylate. cis-4-Hydroxy-D-proline + Oxygen <=> 1-Pyrroline-4-hydroxy-2-carboxylate + Hydrogen peroxide (R04221, EC 1.4.3.3). Catalysed by D-amino-acid oxidase: DAO.
3-(Methylthio)propanoate <=> 1,2-Dihydroxy-5-(methylthio)pent-1-en-3-one. 1,2-Dihydroxy-5-(methylthio)pent-1-en-3-one + Oxygen <=> 3-(Methylthio)propanoate + Formate + CO (R07363, EC 1.13.11.53). Catalysed by 1,2-dihydroxy-3-keto-5-methylthiopentene dioxygenase: ADI1.
Ethylene oxide <=> Ethylene glycol. Ethylene oxide + H2O <=> Ethylene glycol (R05842, EC 3.3.2.10). Catalysed by soluble epoxide hydrolase / lipid-phosphate phosphatase: EPHX2 (115864926).
Phytic acid <=> 1-Diphosinositol pentakisphosphate. ATP + Phytic acid <=> ADP + 1-Diphosinositol pentakisphosphate (R05799, EC 2.7.4.24). Catalysed by inositol-hexakisphosphate/diphosphoinositol-pentakisphosphate 1-kinase: PPIP5K1 (115845193), PPIP5K2 (115848210).
1-Diphosinositol pentakisphosphate <=> 1D-myo-Inositol 1,5-bis(diphosphate) 2,3,4,6-tetrakisphosphate. ATP + 1-Diphosinositol pentakisphosphate <=> ADP + 1D-myo-Inositol 1,5-bis(diphosphate) 2,3,4,6-tetrakisphosphate (R10548, EC 2.7.4.21). Catalysed by inositol-hexakisphosphate 5-kinase: IP6K2 (115858822), IP6K1 (115858868), IP6K3 (115860819).
Phytic acid <=> 5-PP-InsP5. ATP + Phytic acid <=> ADP + 5-PP-InsP5 (R09087, EC 2.7.4.21). Catalysed by inositol-hexakisphosphate 5-kinase: IP6K2, IP6K1, IP6K3.
5-PP-InsP5 <=> 1D-myo-Inositol 1,5-bis(diphosphate) 2,3,4,6-tetrakisphosphate. ATP + 5-PP-InsP5 <=> ADP + 1D-myo-Inositol 1,5-bis(diphosphate) 2,3,4,6-tetrakisphosphate (R08964, EC 2.7.4.24). Catalysed by inositol-hexakisphosphate/diphosphoinositol-pentakisphosphate 1-kinase: PPIP5K1, PPIP5K2.
Calcidiol <=> Secalciferol. Calcidiol + 2 Reduced adrenal ferredoxin + 2 H+ + Oxygen <=> Secalciferol + 2 Oxidized adrenal ferredoxin + H2O (R09516, EC 1.14.15.16). Catalysed by vitamin D3 24-hydroxylase: CYP24A1 (115843254).
Calcitriol <=> Calcitetrol. Calcitriol + 2 Reduced adrenal ferredoxin + 2 H+ + Oxygen <=> Calcitetrol + 2 Oxidized adrenal ferredoxin + H2O (R09515, EC 1.14.15.16). Catalysed by vitamin D3 24-hydroxylase: CYP24A1.
1-Acylglycerol <=> 1-Acyl-sn-glycerol 3-phosphate. ATP + 1-Acylglycerol <=> ADP + 1-Acyl-sn-glycerol 3-phosphate (R02757, EC 2.7.1.94). Catalysed by acylglycerol kinase: AGK (115851765).
1-Acylglycerol <=> 1,2-Diacyl-sn-glycerol. Acyl-CoA + 1-Acylglycerol <=> CoA + 1,2-Diacyl-sn-glycerol (R03755, EC 2.3.1.22). Catalysed by 2-acylglycerol O-acyltransferase 3: MOGAT3; 2-acylglycerol O-acyltransferase 2: MOGAT2 (115841766); 2-acylglycerol O-acyltransferase 1: MOGAT1 (115841826).
1-Acylglycerol <=> 1,2-Diacyl-sn-glycerol. 2,3-Dehydroacyl-CoA + 1-Acylglycerol <=> CoA + 1,2-Diacyl-sn-glycerol (R03756, EC 2.3.1.22). Catalysed by 2-acylglycerol O-acyltransferase 3: MOGAT3; 2-acylglycerol O-acyltransferase 2: MOGAT2; 2-acylglycerol O-acyltransferase 1: MOGAT1.
Lactosylceramide <=> Globotriaosylceramide. H2O + Globotriaosylceramide <=> D-Galactose + Lactosylceramide (R05961, EC 3.2.1.22). Catalysed by alpha-galactosidase: GLA.
Globotriaosylceramide <=> Globoside. H2O + Globoside <=> N-Acetyl-D-galactosamine + Globotriaosylceramide (R05963, EC 3.2.1.52). Catalysed by hexosaminidase: HEXB, HEXA.
Globoside <=> Galactosylgloboside. UDP-D-galactose + Globoside <=> UDP + Galactosylgloboside (R05964, EC 2.4.1.-). Catalysed by beta-1,3-galactosyltransferase 5: B3GALT5.
Galactosylgloboside <=> Monosialylgalactosylgloboside. CMP-N-acetylneuraminate + Galactosylgloboside <=> CMP + Monosialylgalactosylgloboside (R05967, EC 2.4.3.2). Catalysed by beta-galactoside alpha-2,3-sialyltransferase (sialyltransferase 4A): ST3GAL1; beta-galactoside alpha-2,3-sialyltransferase (sialyltransferase 4B): ST3GAL2.
Monosialylgalactosylgloboside <=> V3(NeuAc)2-Gb5Cer. Monosialylgalactosylgloboside + CMP-N-acetylneuraminate <=> V3(NeuAc)2-Gb5Cer + CMP (R13175, EC 2.4.3.8). Catalysed by alpha-N-acetylneuraminate alpha-2,8-sialyltransferase (sialyltransferase 8A): ST8SIA1.
Globoside <=> IV4-alpha-Gal-Gb4Cer. UDP-D-galactose + Globoside <=> UDP + IV4-alpha-Gal-Gb4Cer (R11376, EC 2.4.1.228). Catalysed by lactosylceramide 4-alpha-galactosyltransferase: A4GALT.
IV4-alpha-Gal-Gb4Cer <=> NORint. UDP-N-acetyl-D-galactosamine + IV4-alpha-Gal-Gb4Cer <=> UDP + NORint (R11379, EC 2.4.1.79). Catalysed by galactosylgalactosylglucosylceramide beta-D-acetylgalactosaminyltransferase: B3GALNT1.
NORint <=> NOR2 antigen. UDP-D-galactose + NORint <=> UDP + NOR2 antigen (R11377, EC 2.4.1.228). Catalysed by lactosylceramide 4-alpha-galactosyltransferase: A4GALT.
Lactosylceramide <=> iGb3-Cer. UDP-D-galactose + Lactosylceramide <=> UDP + iGb3-Cer (R11320, EC 2.4.1.87). Catalysed by alpha-1,3-galactosyltransferase 2: A3GALT2 (115866919).
GM3 <=> GM2. UDP-N-acetyl-D-galactosamine + GM3 <=> UDP + GM2 (R05939, EC 2.4.1.92). Catalysed by (N-Acetylneuraminyl)-galactosylglucosylceramide N-acetylgalactosaminyltransferase: B4GALNT1 (115858551).
GM2 <=> GM1. UDP-D-galactose + GM2 <=> UDP + GM1 (R05941, EC 2.4.1.62). Catalysed by ganglioside galactosyltransferase: B3GALT4 (115860837).
